A KEGG organism pathway
Organism: Commensalibacter melissae AMU001 (Prokaryotes > Bacteria > Alphaproteobacteria > Commensalibacter)
Genes are placed on KEGG's reference pathway by orthology. The organism may not use every step.

## Reactions
  trans-3-Chloro-2-propene-1-ol => trans-3-Chloroallyl aldehyde. trans-3-Chloro-2-propene-1-ol + NAD+ <=> trans-3-Chloroallyl aldehyde + NADH + H+ (R05233, EC 1.1.1.1). Catalysed by S-(hydroxymethyl)glutathione dehydrogenase / alcohol dehydrogenase: D9V35_00370; alcohol dehydrogenase: D9V35_07435.
  cis-3-Chloro-2-propene-1-ol => cis-3-Chloroallyl aldehyde. cis-3-Chloro-2-propene-1-ol + NAD+ <=> cis-3-Chloroallyl aldehyde + NADH + H+ (R05234, EC 1.1.1.1). Catalysed by S-(hydroxymethyl)glutathione dehydrogenase / alcohol dehydrogenase: D9V35_00370; alcohol dehydrogenase: D9V35_07435.

Name of this pathway: Chloroalkane and chloroalkene degradation - Commensalibacter melissae AMU001
KEGG pathway coq00625
Class: Metabolism > Xenobiotics biodegradation and metabolism
